Cholesterol metabolism in Lactococcus garvieae LG9
Subsystem of AGORA2 Lactococcus garvieae LG9, a genome-scale metabolic model of Lactococcus garvieae LG9, version 2.01. It holds 5 reactions and 6 genes.
Reactions are grouped by the subsystem they have in other AGORA2 strains.

1. Dimethylallyltranstransferase (DMATT), EC 2.5.1.1
   Dimethylallyl diphosphate + Isopentenyl diphosphate -> Geranyl diphosphate + Diphosphate  (cytoplasm)
   Genes: unknown genes and KS5_RS0107870 and unknown gene

2. Geranyltranstransferase (GRTT), EC 2.5.1.10
   Geranyl diphosphate + Isopentenyl diphosphate -> Farnesyl diphosphate + Diphosphate  (cytoplasm)
   Genes: unknown genes and KS5_RS0107870 and unknown gene) or KS5_RS0107870

3. Farnesyltranstransferase (FRTT), EC 2.5.1.29
   Farnesyl diphosphate + Isopentenyl diphosphate -> 2-trans,6-trans,10-trans-geranylgeranyl diphosphate(3-) + Diphosphate  (cytoplasm)
   Genes: KS5_RS0107575 or KS5_RS0101080 or KS5_RS0107570

4. Farnesyltranstransferase (Trans, Trans, Cis-Geranylgeranyl Diphosphate-Generating) (FT), EC 2.5.1.-
   Farnesyl diphosphate + Isopentenyl diphosphate -> Diphosphate + trans,trans,cis-Geranylgeranyl diphosphate  (cytoplasm)
   Genes: KS5_RS0100650

5. Squalene epoxidase (nad[c]) (SQLE)
   H+ + NADH + O2 + squalene -> (S)-2,3-epoxysqualene + H2O + NAD+  (cytoplasm)
   Genes: I6G86_RS10400